Purine catabolism in Parabacteroides goldsteinii ERR2230163
Subsystem of AGORA2 Parabacteroides goldsteinii ERR2230163, a genome-scale metabolic model of Parabacteroides goldsteinii ERR2230163, version 2.01. It holds 9 reactions and 9 genes.
Reactions are grouped by the subsystem they have in other AGORA2 strains.

- 5-amino-1-(5-phospho-D-ribosyl)imidazole-4-carboxylate + H+ => 5-amino-1-(5-phospho-D-ribosyl)imidazole + CO2 in the cytoplasm. 5aizc decarboxylase (EC 4.1.1.21), encoded by (unknown gene and ERR2230163.contigs.RAST.CDS.4867) or ERR2230163.contigs.RAST.CDS.4867.
- Adenosine + H2O => Adenine + D-ribose in the cytoplasm. adenosine hydrolase (EC 3.2.2.8), encoded by ERR2230163.contigs.RAST.CDS.571 or ERR2230163.contigs.RAST.CDS.2981 or ERR2230163.contigs.RAST.CDS.2988.
- 2-deoxyadenosine + phosphate <=> 2-Deoxy-D-ribose 1-phosphate + Adenine in the cytoplasm. Purine-Nucleoside Phosphorylase (Deoxyadenosine) (EC 2.4.2.1), encoded by ERR2230163.contigs.RAST.CDS.649 or ERR2230163.contigs.RAST.CDS.2606.
- Deoxyguanosine + phosphate <=> 2-Deoxy-D-ribose 1-phosphate + Guanine in the cytoplasm. Purine-Nucleoside Phosphorylase (Deoxyguanosine) (EC 2.4.2.1, 2.4.2.4), encoded by ERR2230163.contigs.RAST.CDS.2606 or ERR2230163.contigs.RAST.CDS.649.
- Deoxyinosine + phosphate <=> 2-Deoxy-D-ribose 1-phosphate + Hypoxanthine in the cytoplasm. Purine-Nucleoside Phosphorylase (Deoxyinosine) (EC 2.4.2.1, 2.4.2.4), encoded by ERR2230163.contigs.RAST.CDS.649 or ERR2230163.contigs.RAST.CDS.2606.
- Inosine + phosphate <=> Hypoxanthine + alpha-D-Ribose 1-phosphate in the cytoplasm. Purine-Nucleoside Phosphorylase (Inosine) (EC 2.4.2.1, 2.4.2.15), encoded by ERR2230163.contigs.RAST.CDS.2606 or ERR2230163.contigs.RAST.CDS.649.
- Guanosine + phosphate <=> Guanine + alpha-D-Ribose 1-phosphate in the cytoplasm. Purine-Nucleoside Phosphorylase (Guanosine) (EC 2.4.2.1, 2.4.2.15), encoded by ERR2230163.contigs.RAST.CDS.2606 or ERR2230163.contigs.RAST.CDS.649.
- Guanine + H2O + H+ => Ammonium + Xanthine in the cytoplasm. Guanine Deaminase (EC 3.5.4.3), encoded by ERR2230163.contigs.RAST.CDS.5283.
- Diphosphate + Xanthosine 5-phosphate <=> 5-Phospho-alpha-D-ribose 1-diphosphate + Xanthine in the cytoplasm. Xanthine phosphoribosyltransferase, reversible (EC 2.4.2.22, 2.4.2.8), encoded by ERR2230163.contigs.RAST.CDS.1726 or ERR2230163.contigs.RAST.CDS.1952.

Genes: ERR2230163.contigs.RAST.CDS.4867, ERR2230163.contigs.RAST.CDS.571, ERR2230163.contigs.RAST.CDS.2981, ERR2230163.contigs.RAST.CDS.2988, ERR2230163.contigs.RAST.CDS.5283, ERR2230163.contigs.RAST.CDS.649, ERR2230163.contigs.RAST.CDS.2606, ERR2230163.contigs.RAST.CDS.1726, ERR2230163.contigs.RAST.CDS.1952